# Cardiolipin Biosynthesis CL(8:0/10:0/a-13:0/24:0) (SMP0304468)

Organism: Mus musculus
Category: Metabolite Pathway / Metabolic

## Summary
Cardiolipin (CL) is an important component of the inner mitochondrial membrane where it constitutes about 20% of the total lipid composition. It is essential for the optimal function of numerous enzymes that are involved in mitochondrial energy metabolism (Wikipedia). Cardiolipin biosynthesis occurs mainly in the mitochondria, but there also exists an alternative synthesis route for CDP-diacylglycerol that takes place in the endoplasmic reticulum. This second route may supplement this pathway. All membrane-localized enzymes are coloured dark green in the image. First, dihydroxyacetone phosphate (or glycerone phosphate) from glycolysis is used by the cytosolic enzyme glycerol-3-phosphate dehydrogenase [NAD(+)] to synthesize sn-glycerol 3-phosphate. Second, the mitochondrial outer membrane enzyme glycerol-3-phosphate acyltransferase esterifies an acyl-group to the sn-1 position of sn-glycerol 3-phosphate to form 1-acyl-sn-glycerol 3-phosphate (lysophosphatidic acid or LPA). Third, the enzyme 1-acyl-sn-glycerol-3-phosphate acyltransferase converts LPA into phosphatidic acid (PA or 1,2-diacyl-sn-glycerol 3-phosphate) by esterifying an acyl-group to the sn-2 position of the glycerol backbone. PA is then transferred to the inner mitochondrial membrane to continue cardiolipin synthesis. Fourth, magnesium-dependent phosphatidate cytidylyltransferase catalyzes the conversion of PA into CDP-diacylglycerol. Fifth, CDP-diacylglycerol--glycerol-3-phosphate 3-phosphatidyltransferase synthesizes phosphatidylglycerophosphate (PGP). Sixth, phosphatidylglycerophosphatase and protein-tyrosine phosphatase dephosphorylates PGP to form phosphatidylglycerol (PG). Last, cardiolipin synthase catalyzes the synthesis of cardiolipin by transferring a phosphatidyl group from a second CDP-diacylglycerol to PG. It requires a divalent metal cation cofactor.

## References
PMID 3027100, PMID 3755721, PMID 3015943, PMID 1721057, PMID 16682971, PMID 16141072